One subsystem of BiGGr 562_28435, a genome-scale metabolic model of Escherichia coli (genome 562.28435): 14 reactions and 22 genes.

reaction | equation | compartment | EC | gene rule | PMID
fumarate reductase | 2-demethylmenaquinol-8 + fumarate(2-) => 2-demethylmenaquinone-8 + succinate(2-) | cytosol | 1.3.99.1 | DFLGBDMJ_01904 and DFLGBDMJ_01905 and DFLGBDMJ_01903 and DFLGBDMJ_01902 | -
succinyl-CoA synthetase (ADP-forming) | ATP(4-) + coenzyme A(4-) + succinate(2-) <=> ADP(3-) + phosphate + succinyl-CoA(5-) | cytosol | 6.2.1.5 | DFLGBDMJ_00981 and DFLGBDMJ_00982 | -
fumarase | fumarate(2-) + H2O <=> (S)-malate(2-) | cytosol | 4.2.1.2 | DFLGBDMJ_04502 or DFLGBDMJ_01937 or DFLGBDMJ_04503 | -
malate dehydrogenase | (S)-malate(2-) + NAD(1-) <=> hydron + NADH(2-) + oxaloacetate(2-) | cytosol | 1.1.1.299, 1.1.1.37 | DFLGBDMJ_02840 | -
citrate synthase | acetyl-CoA(4-) + H2O + oxaloacetate(2-) => citrate(3-) + coenzyme A(4-) + hydron | cytosol | 2.3.3.1, 2.3.3.16, 2.3.3.3 | DFLGBDMJ_00990 | -
Citrate lyase | citrate(3-) => acetate + oxaloacetate(2-) | cytosol | 4.1.3.6 | DFLGBDMJ_01085 and (DFLGBDMJ_01082 and DFLGBDMJ_01083 and DFLGBDMJ_01084) | -
aconitase (half-reaction A, Citrate hydro-lyase) | citrate(3-) <=> cis-aconitate(3-) + H2O | cytosol | - | DFLGBDMJ_01564 or DFLGBDMJ_00362 | -
aconitase (half-reaction B, Isocitrate hydro-lyase) | cis-aconitate(3-) + H2O <=> isocitrate(3-) | cytosol | 4.2.1.3 | DFLGBDMJ_01564 or DFLGBDMJ_00362 | -
isocitrate dehydrogenase (NADP) | isocitrate(3-) + NADP(3-) <=> 2-oxoglutarate(2-) + CO2 + NADPH(4-) | cytosol | 1.1.1.42 | DFLGBDMJ_00530 | -
2-Oxogluterate dehydrogenase | 2-oxoglutarate(2-) + coenzyme A(4-) + NAD(1-) => CO2 + NADH(2-) + succinyl-CoA(5-) | cytosol | 1.2.1.52, 1.2.4.2, 1.8.1.4 | DFLGBDMJ_00983 and DFLGBDMJ_01566 and DFLGBDMJ_00984 | -
Malate dehydrogenase (menaquinone 8 as acceptor) | (S)-malate(2-) + menaquinone-8 => menaquinol-8 + oxaloacetate(2-) | cytosol | - | DFLGBDMJ_03884 | -
fumarate reductase | fumarate(2-) + menaquinol-8 => menaquinone-8 + succinate(2-) | cytosol | - | DFLGBDMJ_01904 and DFLGBDMJ_01905 and DFLGBDMJ_01903 and DFLGBDMJ_01902 | -
Malate dehydrogenase (ubiquinone 8 as acceptor) | (S)-malate(2-) + ubiquinone-8 => oxaloacetate(2-) + ubiquinol-8 | cytosol | - | DFLGBDMJ_03884 | -
malate oxidase | (S)-malate(2-) + dioxygen => hydrogen peroxide + oxaloacetate(2-) | cytosol | 1.1.5.4 | - | -

Subsystem: Citric Acid Cycle